Pathway: Porphyrin metabolism - Streptococcus thermophilus ND03
KEGG pathway stn00860
Organism: Streptococcus thermophilus ND03 (Prokaryotes > Bacteria > Bacilli > Streptococcus)
Genes are placed on KEGG's reference pathway by orthology. The organism may not use every step.
Class: Metabolism > Metabolism of cofactors and vitamins

Porphyrins are a group of chemical compounds with the backbone ring structure consisting of four linked pyrrole units. Metal complexes of porphyrins, as well as those of corrinoids with the one-carbon shorter ring structure, play important biological roles. They include iron-containing heme, magnesium-containing chlorophyll, nickel-containing coenzyme F430 and cobalt-containing cobamide (such as vitamin B12 coenzyme) as shown in this map.

Reactions:
* Protoporphyrin => Heme. Protoporphyrin + Fe2+ <=> Heme + 2 H+ (R00310, EC 4.98.1.1). Catalysed by protoporphyrin/coproporphyrin ferrochelatase: STND_0897.
* Coproporphyrin III => Fe-coproporphyrin III. Fe-coproporphyrin III + 2 H+ <=> Coproporphyrin III + Fe2+ (R11329, EC 4.99.1.9). Catalysed by protoporphyrin/coproporphyrin ferrochelatase: STND_0897.
